100_or_mb1_mdr_rdr_dp_mb2_lib_bz_fix (JorgeAEP/JorgeEspejel_MasterThesis): Exchange and demand reactions
Organism: an organism or community that the file does not name
258 reactions.

Boundary reactions, extracellular space, both ways: (R)-Propane-1,2-diol; 1,4-alpha-D-glucan; 1,5-Diaminopentane; 2,5-diketo-D-gluconate; N 2 methyl 3 5 dinitrophenyl 4 methyl 3 5 dinitroaniline; 2 methylbutyraldehyde; 2-Phosphoglycolate; N N bis 3 5 dinitrotolyl amine; 3-Methylbutanoic acid; 3-Oxoadipate; 4-Aminobutanoate; 4-Amino-5-hydroxymethyl-2-methylpyrimidine; 4-Hydroxy-benzyl alcohol; 4-Hydroxybenzaldehyde; 4-Hydroxybenzoate; Trans 4 Hydroxy L proline; 5-Dehydro-D-gluconate; 5'-deoxyribose; L-alanine-D-glutamate; L-alanine-L-glutamate; Alpha L Arabinan; L-Cysteate; 3 Hydroxytetradecanoic acid; L Arabinitol; L Arabinitol; Acetate; Acetaldehyde; N-Acetyl-L-glutamate; R Acetoin; Acetamide; Adenosine; 2-Oxoglutarate; Ala L asp L; Ala L glu L; Ala-L-Thr-L; L-Alanine; Ala-Gln; Ala-His; Ala-Leu; D-Alanyl-D-alanine; L-alanylglycine; N-Acetyl-D-glucosamine(anhydrous)N-Acetylmuramic acid; Ampicillin; L-Arabinose; L-Arginine; L-Asparagine; Arsenite; Arsenate; L-Aspartate; Biotin; Butyrate (n-C4:0); Benzoate; Calcium; Catechol; Cadmium; Cellobiose; Cys Gly; Methanethiol; Choline; Choline sulfate; Citrate; Chloride; Chloramphenicol; Carboxymycobactin T (R=8 carbon, final carbon is carboxyl group); CO2; Carbon monoxide; Co2+; Creatine cytosol; L-Carnitine; Chromate; Copper; Hydrogen cyanide; L-Cysteine; Cytidine; 2,3-dihydroxybenzoate; Diacetylchitobiose; Deoxyadenosine; Deoxycytidine; Dextrin; Deoxyguanosine; Dihydroxyacetone; Deoxyinosine; Dimethyl sulfide; Dimethyl sulfoxide; Doxorubicin; Deoxyribose; Deoxyuridine; Enterochelin; Ethanol; Formaldehyde; Iron(III) chelated carboxymycobactin T (R=8 carbon, final carbon is carboxyl group); Fe2+; Iron (Fe3+); Fe(III)dicitrate; Ferrypyoverdine P putida KT2440 specific; Fe-enterobactin; Folate; Formate; N-Formimidoyl-L-glutamate; Formamide; D-Fructose; L-Fucose; Fumarate; Fusidic acid; Sn-Glycero-3-phosphocholine; Sn-Glycero-3-phosphoethanolamine; Glycerophosphoglycerol; Glycerophosphoserine; Beta D-Galactose; D-Galactose; D-Galacturonate; D-Glucose; D Gluconate; D-Gluconate; D-Glucuronate; L-Glutamine; L-Glutamate; Beta-1,3/1,4-glucan (Barley, n=4, Glc beta1->3,4 Glc); Beta-1,3/1,4-glucan (Barley, n=6, Glc beta1->3,4 Glc); Glutarate; Gly asn L; Gly asp L; Gly-Cys; Glycine; Gly-Gln; Gly glu L; Gly-Leu; Gly-Met; Gly-Phe; Gly pro L C7H12N2O3; Gly-Tyr; Glycine betaine; Glycerol 3-phosphate; Glycerol; Glycolate; Glycine-glycine-glutamine tripeptide; Reduced glutathione; Guanine; Hydrogen; Hydrogen peroxide; H2O; Hydrogen sulfide; H+; L-Histidine; L-Homoserine; Hypoxanthine; L-Idonate; L-Isoleucine; Indole 3 acetate; Indole.

Boundary reactions, extracellular space, both ways: Myo-Inositol; Iron bound extracellular staphyloferrin A; Iron bound extracellular staphyloferrin B; Potassium; Lactose; L-Leucine; Laminaribiose; L-Lysine; Lysine-glutamine-glycine tripeptide; L-Lyxose; M-Xylene; D-Malate; L-Malate; Maltoheptaose; Mannotetraose; Melibiose; Methanol; Met L ala L C8H16N2O3S; D-Methionine; L-Methionine; L methionine R oxide; L Methionine S oxide; Magnesium; Manganese; Molybdate; Methanesulfonate; Sodium; Ammonium; Nickel; NMN; Nitrite; Nitrate; Nitric oxide; Novobiocin; O2; Oxaloacetate; Octadecenoate (n-C18:1); Ornithine; Orotate; Oxalate; P-methyltoluene; Phenylacetaldehyde; L-Phenylalanine; Protoheme; Phosphate; Pimelate; Propionate (n-C3:0); Propanoyl phosphate; L-Proline; L-Prolinylglycine; Pentanoate; Putrescine; Pyoverdine P putida specific; Pyruvate; Raffinose; D-Ribose; Riboflavin; L-Rhamnose; Sulfur; Salicylate; Salmochelin-S2-Fe-III; Salmochelin-S4; Salmochelin-S4-Fe-III; Salmochelin-SX; D-Sorbitol; Selenate; L-Serine; Serine-glutamine-glycine tripeptide; Siroheme; Shikimate; Selenite; Sulfite; Sulfate; Spermidine; Staphyloferrin A; Staphyloferrin B; Succinate; D-tartrate; Taurine; Thiocyanate; Thiamin; L-Threonine; Thymine; Thymidine; 2 4 6 Trinitrotoluene; Toluene; Alpha,alpha'-Trehalose 6-phosphate; L-Tryptophan; Thiosulfate; Tetracycline; L-Tyrosine; Uracil; Urea; Uridine; L-Valine; Xanthosine; Xylotriose; D-Xylose; Xylan (4 backbone units, 1 glcur side chain); Xylan (8 backbone units, 2 glcur side chain); Xylobiose; Zinc.

Boundary reactions, cytosol, leaves the system: P-Cresol; 4-Hydroxy-benzyl alcohol; Aminoacetaldehyde; S-Adenosyl-4-methylthio-2-oxobutanoate; Heme O C49H56FeN4O5; Molybdate.